Reduced_model_CF_ZeLa_P6_Bio148 (LewisLabUCSD/iCHO3K): EXTRACELLULAR EXCHANGE
Organism: an organism or community that the file does not name
112 reactions.

Boundary reactions, extracellular space, leaves the system: 7,8-dihydrobiopterin; dopamine-3-o-glucuronide; dopamine-4-o-glucuronide; 5-s-cysteinylglycine dopa; homovanillate; n-acetylneuraminate; keto-phenylpyruvate; 5beta-cholestane-3alpha,7alpha,26-triol; 1 methylnicotinamide c7h9n2o; 2 hydroxybutyrate c4h7o3; 2-hydroxyphenylacetate; 3,4-dihydroxyphenylethyleneglycol; 3',5'-cyclic gmp; 3-methylimidazoleacetic acid; 4-aminobutanoate; 4-aminobutanal; 5-oxoproline; acetate; Acetone; n-acetyl-d-glucosamine; 1-alkyl 2-lysoglycerol 3-phosphocholine; beta-alanine; bilirubin beta-diglucuronide; (5z,9e,14z)-(8xi,11r,12s)-11,12-epoxy-8-hydroxyicosa-5,9,14-trienoate; camp c10h11n5o6p; spermine dialdehyde; spermidine dialdehyde; citrate; carbon monoxide; creatine cytosol; cervonic acid, c22:6 n-3; cytosine; chondroitin sulfate e (galnac4,6dis-glca) proteoglycan; deoxycytidine; deoxyguanosine; deoxyuridine; formate; iii3fuc-nlc6cer; galactitol; d-glucuronate; l-glutamate(1-); glycine; (s)-glycerate; oxidized glutathione; guanine; apoa1; lactose-6p; galactosylglycerol; prostaglandin a2; hypoxanthine; l-iduronate; indole 3 acetate c10h8no2; (r)-lactate; (s)-lactate; l-cystine; nicotinamide; 9-o-acetylated gd3; oxalate; 1-alkyl 2-acteylglycerol 3-phosphocholine; 5-phospho-alpha-d-ribose 1-diphosphate; ubiquinol-10; (s)-3-sulfonatolactate(2-); thymine c5h6n2o2; thiosulfate; uracil; urate c5h4n4o3; omega hydroxy dodecanoate (n-c12:0); omega hydroxy tetradecanoate (n-c14:0); choline c5h14no; cholate c; n(1)-acetylspermidine; 11-cis-eicosenoate; 5-s-glutathionyl-dopamine; 18r-hydroxy-5z,8z,11z,14z,16e-eicosapentaenoic acid; 3-hydroxy butyryl carnitine; 3-hydroxydodecanoylcarnitine; 3-hydroxydecanoylcarnitine; 3-hydroxyhexadecanoylcarnitine; 3-hydroxy-tetradecanoyl carnitine; tiglyl carnitine; (e)-2-methylbut-2-enoyl carnitin; isovaleryl carnitine; trans-delta-2-heptadecanoic acid.
Boundary reactions, extracellular space, both ways: trans 4 hydroxy l proline c5h9no3; l-alanine; (r)-3-hydroxybutanoate; ethanol; proton; h2o; bicarbonate; o2; phosphate; sulfate.
Boundary reactions, extracellular space, enters the system: l-argininium(1+); l-asparagine; l-aspartate(1-); l-cysteine; d-glucose; l-glutamine; l-histidine; l-isoleucine; l-leucine; l-lysinium(1+); l-methionine; ammonium; l-phenylalanine; l-proline; pyruvate; l-serine; l-threonine; l-tryptophan; l-tyrosine; l-valine.